Fatty acid synthesis in Mus musculus (part 1 of 2)
Subsystem of iMiceBrain_APOE_annotated_FINAL (BaloniLab/iMiceBrain), a genome-scale metabolic model of Mus musculus. It holds 228 reactions and 58 genes.

1. Long-Chain-Fatty-Acid Coenzyme A Ligase (HMR_2964)
   ATP + CoA + Linoelaidic Acid (All Trans C18:2) → AMP + Diphosphate + (6Z,9Z)-Octadecadienoyl Coenzyme A  (endoplasmic Reticulum)
   Genes: Acsl4 or Acsbg1 or Acsl3 or Acsbg2 or Slc27a2 or Acsl1 or Acsl6 or Acsl5

2. Long-Chain-Fatty-Acid Coenzyme A Ligase (HMR_0389)
   ATP + CoA + 10Z,13Z,16Z,19Z-Docosatetraenoic Acid → Diphosphate + AMP + 10Z,13Z,16Z,19Z-Docosatetraenoyl Coenzyme A  (cytoplasm)
   Genes: Acsl4 or Acsbg1 or Acsl3 or Acsbg2 or Slc27a2 or Acsl1 or Acsl6 or Acsl5

3. Long-Chain-Fatty-Acid Coenzyme A Ligase (HMR_0271)
   ATP + CoA + 7Z-Octadecenoic Acid → Diphosphate + AMP + 13Z-Octadecenoyl Coenzyme A  (cytoplasm)
   Genes: Acsl4 or Acsbg1 or Acsl3 or Acsbg2 or Slc27a2 or Acsl1 or Acsl6 or Acsl5

4. Long-Chain-Fatty-Acid Coenzyme A Ligase (HMR_2985)
   ATP + CoA + Docosapentaenoic Acid → AMP + Diphosphate + Docosa-7,10,13,16,19-All-Cis-Pentaenoyl Coenzyme A  (endoplasmic Reticulum)
   Genes: Acsl4 or Acsbg1 or Acsl3 or Acsbg2 or Slc27a2 or Acsl1 or Acsl6 or Acsl5

5. Long-Chain-Fatty-Acid Coenzyme A Ligase (HMR_0188)
   ATP + CoA + Dodecanoic Acid → Diphosphate + AMP + Lauroyl Coenzyme A  (cytoplasm)
   Genes: Acsl4 or Acsbg1 or Acsl3 or Acsbg2 or Slc27a2 or Acsl1 or Acsl6 or Acsl5

6. Fatty acyl CoA synthase  n C140CoA (FAS140COA), EC 2.3.1.86
   3 H+ + 2 NADPH + Lauroyl Coenzyme A + Malonyl Coenzyme A → H2O + CoA + CO2 + 2 NADP+ + Myristoyl Coenzyme A  (cytoplasm)
   Genes: Fasn or (Fasn and Elovl6 and Elovl5 and Elovl2)
   MetaNetX MNXR99393

7. Desaturation of Myristic Acid to 9-Tetradecenoic Acid (DESAT14_9)
   H+ + NADH + Oxygen + Myristoyl Coenzyme A → 2 H2O + NAD+ + Tetradecenoyl Coenzyme A (N-C14:1)  (cytoplasm)
   Genes: Fads2

8. Stearoyl Coenzyme A 9-Desaturase (HMR_2284)
   H+ + Oxygen + NADPH + Myristoyl Coenzyme A → 2 H2O + NADP+ + 5Z-Tetradecenoyl Coenzyme A  (cytoplasm)
   Genes: Scd1

9. Stearoyl Coenzyme A 9-Desaturase (HMR_2281)
   H+ + Oxygen + NADPH + Myristoyl Coenzyme A → 2 H2O + NADP+ + 9E-Tetradecenoyl Coenzyme A  (cytoplasm)
   Genes: Scd1

10. Stearoyl Coenzyme A 9-Desaturase (HMR_2282)
   H+ + Oxygen + NADPH + Myristoyl Coenzyme A → 2 H2O + NADP+ + Cis-Myrist-7-Enoyl Coenzyme A  (cytoplasm)
   Genes: Scd1

11. Fatty acyl CoA synthase  n C160CoA (FAS160COA), EC 2.3.1.86
   3 H+ + 2 NADPH + Malonyl Coenzyme A + Myristoyl Coenzyme A → H2O + CoA + CO2 + 2 NADP+ + Palmitoyl Coenzyme A (N-C16:0 Coenzyme A)  (cytoplasm)
   Genes: Fasn or (Fasn and Elovl6 and Elovl5 and Elovl2)
   MetaNetX MNXR99399

12. Very-Long-Chain 3-Oxoacyl Coenzyme A Synthase (HMR_2190)
   H+ + Malonyl Coenzyme A + Palmitoyl Coenzyme A (N-C16:0 Coenzyme A) → CoA + CO2 + 3-Oxooctadecanoyl Coenzyme A  (cytoplasm)
   Genes: Elovl5 or Elovl1 or Elovl4 or Elovl3 or Elovl7 or Elovl6 or Elovl2

13. RE0581 (RE0581C), EC 1.1.1.211, 1.1.1.330
   H+ + NADPH + 3-Oxooctadecanoyl Coenzyme A ⇌ 3-Hydroxyoctadecanoyl Coenzyme A + NADP+  (cytoplasm)
   Rhea 35299, 35300; KEGG R07759; MetaNetX MNXR103465

14. Very-Long-Chain (3R)-3-Hydroxyacyl Coenzyme A Dehydratase (HMR_2193)
   3-Hydroxyoctadecanoyl Coenzyme A → H2O + (2E)-Octadecenoyl Coenzyme A  (cytoplasm)
   Genes: Hacd3 or Higd2a or Hacd1 or Hacd4 or Hacd2

15. Fatty acyl-CoA desaturase (n-C18:1CoA -> n-C18:2CoA) (DESAT18_8)
   H+ + NADH + (2E)-Octadecenoyl Coenzyme A + Oxygen → 2 H2O + NAD+ + (6Z,9Z)-Octadecadienoyl Coenzyme A  (cytoplasm)
   Genes: Fads2
   MetaNetX MNXR97248

16. Very-Long-Chain 3-Oxoacyl Coenzyme A Synthase (HMR_2361)
   H+ + Malonyl Coenzyme A + (6Z,9Z)-Octadecadienoyl Coenzyme A → CoA + CO2 + 3-Oxo-Eicosadienoyl Coenzyme A  (cytoplasm)
   Genes: Elovl5 or Elovl1 or Elovl4 or Elovl3 or Elovl7 or Elovl6 or Elovl2

17. Very-Long-Chain 3-Oxoacyl Coenzyme A Reductase (HMR_2362)
   H+ + NADPH + 3-Oxo-Eicosadienoyl Coenzyme A → NADP+ + 3(S)-Hydroxy-3-Oxo-Eicosadienoyl Coenzyme A  (cytoplasm)
   Genes: Hsd17b12

18. Very-Long-Chain (3R)-3-Hydroxyacyl Coenzyme A Dehydratase (HMR_2363)
   3(S)-Hydroxy-3-Oxo-Eicosadienoyl Coenzyme A → H2O + Trans,Cis-2,8,11-Eicosatrienoyl Coenzyme A  (cytoplasm)
   Genes: Hacd3 or Higd2a or Hacd1 or Hacd4 or Hacd2

19. Very-Long-Chain Enoyl Coenzyme A Reductase (HMR_2364)
   H+ + NADPH + Trans,Cis-2,8,11-Eicosatrienoyl Coenzyme A → NADP+ + 8Z,11Z-Eicosadienoyl Coenzyme A  (cytoplasm)
   Genes: Tecr or Tecrl

20. HMR 2365 (HMR_2365)
   H+ + Oxygen + NADPH + 8Z,11Z-Eicosadienoyl Coenzyme A → 2 H2O + NADP+ + 5Z,8Z,11Z-Eicosatrienoyl Coenzyme A  (cytoplasm)
   Genes: Fads2 or Fads1 or Fads3

21. Trans-2-enoyl-CoA reductase (18:0) (NADPH) (ECOAR), EC 1.3.1.38, 1.3.1.93
   H+ + (2E)-Octadecenoyl Coenzyme A + NADPH ⇌ NADP+ + Stearoyl Coenzyme A (N-C18:0 Coenzyme A)  (cytoplasm)
   Rhea 35351, 35352; KEGG R07761; MetaNetX MNXR97895

22. Fatty-acid-CoA thioesterase (octadecanoate) (FACOAE180), EC 3.1.2.2
   H2O + Stearoyl Coenzyme A (N-C18:0 Coenzyme A) ⇌ H+ + CoA + Octadecanoate (N-C18:0)  (cytoplasm)
   Genes: Acot6 or Acot3 or Baat
   Rhea 30139, 30140; KEGG R08174; MetaNetX MNXR99133

23. Stearoyl Coenzyme A 9-Desaturase (HMR_2293)
   H+ + Oxygen + NADPH + Stearoyl Coenzyme A (N-C18:0 Coenzyme A) → 2 H2O + NADP+ + 11Z-Octadecenoyl Coenzyme A  (cytoplasm)
   Genes: Scd1

24. Very-Long-Chain 3-Oxoacyl Coenzyme A Synthase (HMR_2342)
   H+ + Malonyl Coenzyme A + 11Z-Octadecenoyl Coenzyme A → CoA + CO2 + 3-Oxo-13-Cis-Eicosenoyl Coenzyme A  (cytoplasm)
   Genes: Elovl5 or Elovl1 or Elovl4 or Elovl3 or Elovl7 or Elovl6 or Elovl2

25. Very-Long-Chain 3-Oxoacyl Coenzyme A Reductase (HMR_2343)
   H+ + NADPH + 3-Oxo-13-Cis-Eicosenoyl Coenzyme A → NADP+ + 3(S)-Hydroxy-13-Cis-Eicosenoyl Coenzyme A  (cytoplasm)
   Genes: Hsd17b12

26. Very-Long-Chain (3R)-3-Hydroxyacyl Coenzyme A Dehydratase (HMR_2344)
   3(S)-Hydroxy-13-Cis-Eicosenoyl Coenzyme A → H2O + Trans,Cis-2,13-Eicosadienoyl Coenzyme A  (cytoplasm)
   Genes: Hacd3 or Higd2a or Hacd1 or Hacd4 or Hacd2

27. Very-Long-Chain Enoyl Coenzyme A Reductase (HMR_2345)
   H+ + NADPH + Trans,Cis-2,13-Eicosadienoyl Coenzyme A → NADP+ + 13Z-Eicosenoyl Coenzyme A  (cytoplasm)
   Genes: Tecr or Tecrl

28. RE0565 (RE0565C), EC 2.3.1.199
   H+ + Malonyl Coenzyme A + Stearoyl Coenzyme A (N-C18:0 Coenzyme A) → CoA + CO2 + 3-Oxoeicosanoyl Coenzyme A  (cytoplasm)
   Genes: Elovl4 or Elovl6 or Elovl5 or Elovl2
   Rhea 35319, 35320; MetaNetX MNXR103450

29. RE0566 (RE0566C)
   H+ + NADPH + 3-Oxoeicosanoyl Coenzyme A ⇌ NADP+ + 3-Hydroxyeicosanoyl Coenzyme A  (cytoplasm)
   Rhea 35339, 35340; MetaNetX MNXR103451

30. RE0567 (RE0567C)
   3-Hydroxyeicosanoyl Coenzyme A ⇌ H2O + (2E)-Eicosenoyl Coenzyme A  (cytoplasm)
   MetaNetX MNXR103452

31. RE0568 (RE0568C)
   H+ + NADPH + (2E)-Eicosenoyl Coenzyme A ⇌ NADP+ + Arachidoyl Coenzyme A  (cytoplasm)
   Genes: Rpl14
   MetaNetX MNXR103453

32. RE0569 (RE0569C)
   H+ + Malonyl Coenzyme A + Arachidoyl Coenzyme A → CoA + CO2 + 3-Oxodocosanoyl Coenzyme A  (cytoplasm)
   Genes: Elovl4 or Elovl6 or Elovl5 or Elovl2
   MetaNetX MNXR103454

33. RE0570 (RE0570C), EC 1.1.1.330
   H+ + NADPH + 3-Oxodocosanoyl Coenzyme A ⇌ NADP+ + 3-Hydroxydocosanoyl Coenzyme A  (cytoplasm)
   Rhea 35343, 35344; MetaNetX MNXR103455

34. RE0571 (RE0571C), EC 4.2.1.134
   3-Hydroxydocosanoyl Coenzyme A ⇌ H2O + (2E)-Docosenoyl Coenzyme A  (cytoplasm)
   Rhea 39187, 39188; MetaNetX MNXR103456

35. Very-Long-Chain Enoyl Coenzyme A Reductase (HMR_2210)
   H+ + NADPH + (2E)-Docosenoyl Coenzyme A → NADP+ + Docosanoyl Coenzyme A  (cytoplasm)
   Genes: Tecr or Tecrl

36. Very-Long-Chain 3-Oxoacyl Coenzyme A Synthase (HMR_2211)
   H+ + Malonyl Coenzyme A + Docosanoyl Coenzyme A → CoA + CO2 + 3-Oxotetracosanoyl Coenzyme A  (cytoplasm)
   Genes: Elovl5 or Elovl1 or Elovl4 or Elovl3 or Elovl7 or Elovl6 or Elovl2

37. RE0574 (RE0574C), EC 1.1.1.330
   H+ + NADPH + 3-Oxotetracosanoyl Coenzyme A ⇌ NADP+ + 3-Hydroxytetracosanoyl Coenzyme A  (cytoplasm)
   Rhea 39195, 39196; MetaNetX MNXR118005

38. RE0575 (RE0575C)
   3-Hydroxytetracosanoyl Coenzyme A ⇌ H2O + (2E)-Tetracosenoyl Coenzyme A  (cytoplasm)
   MetaNetX MNXR138742

39. RE0576C (RE0576C_1)
   H+ + NADPH + (2E)-Tetracosenoyl Coenzyme A ⇌ NADP+ + Tetracosanoyl Coenzyme A  (cytoplasm)

40. Very-Long-Chain 3-Oxoacyl Coenzyme A Synthase (HMR_2215)
   H+ + Tetracosanoyl Coenzyme A + Malonyl Coenzyme A → CoA + CO2 + 3-Oxohexacosyl Coenzyme A  (cytoplasm)
   Genes: Elovl5 or Elovl1 or Elovl4 or Elovl3 or Elovl7 or Elovl6 or Elovl2

41. Very-Long-Chain 3-Oxoacyl Coenzyme A Reductase (HMR_2217)
   H+ + NADPH + 3-Oxohexacosyl Coenzyme A → NADP+ + 3-Hydroxyhexacosanoyl Coenzyme A  (cytoplasm)
   Genes: Hsd17b12

42. Very-Long-Chain (3R)-3-Hydroxyacyl Coenzyme A Dehydratase (HMR_2218)
   3-Hydroxyhexacosanoyl Coenzyme A → H2O + (2E)-Hexacosenoyl Coenzyme A  (cytoplasm)
   Genes: Hacd3 or Higd2a or Hacd1 or Hacd4 or Hacd2

43. Very-Long-Chain Enoyl Coenzyme A Reductase (HMR_2219)
   H+ + NADPH + (2E)-Hexacosenoyl Coenzyme A → NADP+ + Hexacosanoyl Coenzyme A  (cytoplasm)
   Genes: Tecr or Tecrl

44. Palmitoyl Coenzyme A Hydrolase (RE0579C_1)
   H2O + Tetracosanoyl Coenzyme A ⇌ H+ + CoA + Lignocerate  (cytoplasm)
   Genes: Acot6 or Acot3 or Baat

45. Palmitoyl Coenzyme A Hydrolase (RE0578C)
   H2O + Docosanoyl Coenzyme A ⇌ H+ + CoA + Docosanoic Acid  (cytoplasm)
   Genes: Acot6 or Acot3 or Baat
   MetaNetX MNXR103463

46. Palmitoyl Coenzyme A Hydrolase (RE0577C)
   H2O + Arachidoyl Coenzyme A ⇌ H+ + CoA + Arachidic Acid  (cytoplasm)
   Genes: Acot6 or Acot3 or Baat
   MetaNetX MNXR103462

47. Stearoyl Coenzyme A 9-Desaturase (HMR_2296)
   H+ + Oxygen + NADPH + Stearoyl Coenzyme A (N-C18:0 Coenzyme A) → 2 H2O + 7Z-Octadecenoyl Coenzyme A + NADP+  (cytoplasm)
   Genes: Scd1

48. Very-Long-Chain 3-Oxoacyl Coenzyme A Synthase (HMR_2347)
   H+ + 7Z-Octadecenoyl Coenzyme A + Malonyl Coenzyme A → CoA + CO2 + 3-Oxo-9-Cis-Eicosenoyl Coenzyme A  (cytoplasm)
   Genes: Elovl5 or Elovl1 or Elovl4 or Elovl3 or Elovl7 or Elovl6 or Elovl2

49. Very-Long-Chain 3-Oxoacyl Coenzyme A Reductase (HMR_2348)
   H+ + NADPH + 3-Oxo-9-Cis-Eicosenoyl Coenzyme A → NADP+ + 3(S)-Hydroxy-9-Cis-Eicosenoyl Coenzyme A  (cytoplasm)
   Genes: Hsd17b12

50. Very-Long-Chain (3R)-3-Hydroxyacyl Coenzyme A Dehydratase (HMR_2349)
   3(S)-Hydroxy-9-Cis-Eicosenoyl Coenzyme A → H2O + Trans,Cis-2,9-Eicosadienoyl Coenzyme A  (cytoplasm)
   Genes: Hacd3 or Higd2a or Hacd1 or Hacd4 or Hacd2

51. Very-Long-Chain Enoyl Coenzyme A Reductase (HMR_2350)
   H+ + NADPH + Trans,Cis-2,9-Eicosadienoyl Coenzyme A → NADP+ + 9Z-Eicosenoyl Coenzyme A  (cytoplasm)
   Genes: Tecr or Tecrl

52. Very-Long-Chain 3-Oxoacyl Coenzyme A Synthase (HMR_2353)
   H+ + 9Z-Eicosenoyl Coenzyme A + Malonyl Coenzyme A → CoA + CO2 + 3-Oxo-11Cis-Docosenoyl Coenzyme A  (cytoplasm)
   Genes: Elovl5 or Elovl1 or Elovl4 or Elovl3 or Elovl7 or Elovl6 or Elovl2

53. Very-Long-Chain 3-Oxoacyl Coenzyme A Reductase (HMR_2354)
   H+ + NADPH + 3-Oxo-11Cis-Docosenoyl Coenzyme A → NADP+ + 3(S)-Hydroxy-11Cis-Docosenoyl Coenzyme A  (cytoplasm)
   Genes: Hsd17b12

54. Very-Long-Chain (3R)-3-Hydroxyacyl Coenzyme A Dehydratase (HMR_2355)
   3(S)-Hydroxy-11Cis-Docosenoyl Coenzyme A → H2O + Trans,Cis-2,11-Docosadienoyl Coenzyme A  (cytoplasm)
   Genes: Hacd3 or Higd2a or Hacd1 or Hacd4 or Hacd2

55. Very-Long-Chain Enoyl Coenzyme A Reductase (HMR_2356)
   H+ + NADPH + Trans,Cis-2,11-Docosadienoyl Coenzyme A → NADP+ + 11Z-Docosenoyl Coenzyme A  (cytoplasm)
   Genes: Tecr or Tecrl

56. Stearoyl CoA desaturase  n C180CoA   n C181CoA (DESAT18), EC 1.14.19.1
   H+ + Oxygen + NADPH + Stearoyl Coenzyme A (N-C18:0 Coenzyme A) → 2 H2O + NADP+ + Octadecenoyl Coenzyme A (N-C18:1 Coenzyme A)  (cytoplasm)
   Genes: Scd1 or Fads6
   MetaNetX MNXR97240

57. Fatty acyl-CoA desaturase (n-C18:1CoA -> n-C18:2CoA) (DESAT18_6)
   H+ + NADH + Oxygen + Octadecenoyl Coenzyme A (N-C18:1 Coenzyme A) → 2 H2O + NAD+ + (6Z,9Z)-Octadecadienoyl Coenzyme A  (cytoplasm)
   Genes: Fads2
   MetaNetX MNXR97246

58. RE3244 (RE3244C)
   H+ + NADPH + Trans,Cis-2,9-Octadecadienoyl Coenzyme A ⇌ NADP+ + Octadecenoyl Coenzyme A (N-C18:1 Coenzyme A)  (cytoplasm)
   MetaNetX MNXR103849

59. RE3224 (RE3224C)
   H+ + Malonyl Coenzyme A + Octadecenoyl Coenzyme A (N-C18:1 Coenzyme A) → CoA + CO2 + 3-Oxo-11-Cis-Eicosenoyl Coenzyme A  (cytoplasm)
   Genes: Elovl4 or Elovl6 or Elovl5 or Elovl2
   MetaNetX MNXR103830

60. RE3227 (RE3227C)
   H+ + NADPH + 3-Oxo-11-Cis-Eicosenoyl Coenzyme A ⇌ NADP+ + 3(S)-Hydroxy-11-Cis-Eicosenoyl Coenzyme A  (cytoplasm)
   MetaNetX MNXR103833

61. RE3228 (RE3228C)
   3(S)-Hydroxy-11-Cis-Eicosenoyl Coenzyme A ⇌ H2O + Trans,Cis-2,11-Eicosadienoyl Coenzyme A  (cytoplasm)
   MetaNetX MNXR103834

62. RE3229 (RE3229C)
   H+ + NADPH + Trans,Cis-2,11-Eicosadienoyl Coenzyme A ⇌ NADP+ + 11Z-Eicosenoyl Coenzyme A  (cytoplasm)
   MetaNetX MNXR103835

63. RE3225 (RE3225C)
   H+ + Malonyl Coenzyme A + 11Z-Eicosenoyl Coenzyme A → CoA + CO2 + 3-Oxo-13Cis-Docosenoyl Coenzyme A  (cytoplasm)
   Genes: Elovl4 or Elovl6 or Elovl5 or Elovl2
   MetaNetX MNXR103831

64. RE3230 (RE3230C)
   H+ + NADPH + 3-Oxo-13Cis-Docosenoyl Coenzyme A ⇌ NADP+ + 3(S)-Hydroxy-13Cis-Docosenoyl Coenzyme A  (cytoplasm)
   MetaNetX MNXR103836

65. RE3231 (RE3231C)
   3(S)-Hydroxy-13Cis-Docosenoyl Coenzyme A ⇌ H2O + Trans,Cis-2,13-Docosadienoyl Coenzyme A  (cytoplasm)
   MetaNetX MNXR103837

66. RE3232 (RE3232C)
   H+ + NADPH + Trans,Cis-2,13-Docosadienoyl Coenzyme A ⇌ NADP+ + Docosenoyl Coenzyme A  (cytoplasm)
   MetaNetX MNXR103838

67. RE3226 (RE3226C)
   H+ + Docosenoyl Coenzyme A + Malonyl Coenzyme A → CoA + CO2 + 3-Oxo-Cis-15-Tetracosaenoyl Coenzyme A  (cytoplasm)
   Genes: Elovl4 or Elovl6 or Elovl5 or Elovl2
   MetaNetX MNXR103832

68. RE3234 (RE3234C)
   H+ + NADPH + 3-Oxo-Cis-15-Tetracosaenoyl Coenzyme A ⇌ NADP+ + 3(S)-Hydroxy-Cis-15-Tetracosaenoyl Coenzyme A  (cytoplasm)
   MetaNetX MNXR103840

69. RE3235 (RE3235C)
   3(S)-Hydroxy-Cis-15-Tetracosaenoyl Coenzyme A ⇌ H2O + Trans,Cis-2,15-Tetracosadienoyl Coenzyme A  (cytoplasm)
   MetaNetX MNXR103841

70. RE3236 (RE3236C)
   H+ + NADPH + Trans,Cis-2,15-Tetracosadienoyl Coenzyme A ⇌ NADP+ + Cis-15-Tetracosenoyl Coenzyme A  (cytoplasm)
   MetaNetX MNXR103842

71. Very-Long-Chain 3-Oxoacyl Coenzyme A Synthase (HMR_2332)
   H+ + Malonyl Coenzyme A + Cis-15-Tetracosenoyl Coenzyme A → CoA + CO2 + 3-Oxo-Hexacosenoyl Coenzyme A  (cytoplasm)
   Genes: Elovl5 or Elovl1 or Elovl4 or Elovl3 or Elovl7 or Elovl6 or Elovl2

72. Very-Long-Chain 3-Oxoacyl Coenzyme A Reductase (HMR_2334)
   H+ + NADPH + 3-Oxo-Hexacosenoyl Coenzyme A → NADP+ + 3(S)-Hydroxy-Hexacosenoyl Coenzyme A  (cytoplasm)
   Genes: Hsd17b12

73. Very-Long-Chain (3R)-3-Hydroxyacyl Coenzyme A Dehydratase (HMR_2336)
   3(S)-Hydroxy-Hexacosenoyl Coenzyme A → H2O + Trans,Cis-2,17-Hexacosadienoyl Coenzyme A  (cytoplasm)
   Genes: Hacd3 or Higd2a or Hacd1 or Hacd4 or Hacd2

74. Very-Long-Chain Enoyl Coenzyme A Reductase (HMR_2338)
   H+ + NADPH + Trans,Cis-2,17-Hexacosadienoyl Coenzyme A → NADP+ + 17Z-Hexacosenoyl Coenzyme A  (cytoplasm)
   Genes: Tecr or Tecrl

75. RE3237 (RE3237C)
   H2O + Cis-15-Tetracosenoyl Coenzyme A ⇌ H+ + CoA + Nervonic Acid  (cytoplasm)
   MetaNetX MNXR103843

76. RE3239 (RE3239C)
   H2O + Docosenoyl Coenzyme A ⇌ H+ + CoA + 13-Docosenoate  (cytoplasm)
   MetaNetX MNXR103845

77. Long-Chain-Fatty-Acid Coenzyme A Ligase (HMR_0319)
   ATP + CoA + 13-Docosenoate → Diphosphate + AMP + Docosenoyl Coenzyme A  (cytoplasm)
   Genes: Acsl4 or Acsbg1 or Acsl3 or Acsbg2 or Slc27a2 or Acsl1 or Acsl6 or Acsl5

78. RE3238 (RE3238C)
   H2O + 11Z-Eicosenoyl Coenzyme A ⇌ H+ + CoA + 11-Cis-Eicosenoate  (cytoplasm)
   MetaNetX MNXR103844

79. Long-Chain-Fatty-Acid Coenzyme A Ligase (HMR_0293)
   ATP + CoA + 11-Cis-Eicosenoate → Diphosphate + AMP + 11Z-Eicosenoyl Coenzyme A  (cytoplasm)
   Genes: Acsl4 or Acsbg1 or Acsl3 or Acsbg2 or Slc27a2 or Acsl1 or Acsl6 or Acsl5

80. HMR 2359 (HMR_2359)
   H+ + Oxygen + NADPH + Octadecenoyl Coenzyme A (N-C18:1 Coenzyme A) → 2 H2O + NADP+ + (6Z,9Z)-Octadecadienoyl Coenzyme A  (cytoplasm)
   Genes: Fads2 or Fads1 or Fads3

81. Fatty-acid-CoA thioesterase (octadecenoate) (FACOAE181)
   H2O + Octadecenoyl Coenzyme A (N-C18:1 Coenzyme A) ⇌ H+ + CoA + Octadecenoate (N-C18:1)  (cytoplasm)
   MetaNetX MNXR99134

82. Stearoyl-CoA desaturase (n-C18:0CoA -> n-C18:1CoA) (DESAT18_3)
   H+ + NADH + Oxygen + Stearoyl Coenzyme A (N-C18:0 Coenzyme A) → 2 H2O + NAD+ + Octadecenoyl Coenzyme A (N-C18:1 Coenzyme A)  (cytoplasm)
   Genes: Scd1
   MetaNetX MNXR97243

83. Stearoyl Coenzyme A 9-Desaturase (HMR_2292)
   H+ + Oxygen + NADPH + Stearoyl Coenzyme A (N-C18:0 Coenzyme A) → 2 H2O + NADP+ + 13Z-Octadecenoyl Coenzyme A  (cytoplasm)
   Genes: Scd1

84. Stearoyl Coenzyme A Desaturase (N-C18:0CoA -> N-C18:1CoA) (DESAT18_11)
   H+ + NADH + Oxygen + Stearoyl Coenzyme A (N-C18:0 Coenzyme A) → 2 H2O + NAD+ + 11-Octadecenoyl Coenzyme A  (cytoplasm)
   Genes: Scd1

85. Fatty Acyl Coenzyme A Desaturase (N-C18:1CoA -> N-C18:2CoA) (DESAT18_12)
   H+ + NADH + 11-Octadecenoyl Coenzyme A + Oxygen → 2 H2O + NAD+ + (6Z,9Z)-Octadecadienoyl Coenzyme A  (cytoplasm)
   Genes: Fads2

86. Stearoyl Coenzyme A 9-Desaturase (HMR_2295)
   H+ + Oxygen + NADPH + Stearoyl Coenzyme A (N-C18:0 Coenzyme A) → 2 H2O + NADP+ + 9E-Octadecenoic Acid  (cytoplasm)
   Genes: Scd1

87. Stearoyl-CoA desaturase (n-C18:0CoA -> n-C18:1CoA) (DESAT18_5)
   H+ + NADH + Oxygen + Stearoyl Coenzyme A (N-C18:0 Coenzyme A) → 2 H2O + NAD+ + (2E)-Octadecenoyl Coenzyme A  (cytoplasm)
   Genes: Scd1
   MetaNetX MNXR97245

88. Fatty acyl CoA synthase  n C180CoA (FAS180COA), EC 2.3.1.86
   3 H+ + 2 NADPH + Malonyl Coenzyme A + Palmitoyl Coenzyme A (N-C16:0 Coenzyme A) → H2O + CoA + CO2 + 2 NADP+ + Stearoyl Coenzyme A (N-C18:0 Coenzyme A)  (cytoplasm)
   Genes: Fasn or (Fasn and Elovl6 and Elovl5 and Elovl2)
   MetaNetX MNXR99405

89. Palmitoyl CoA desaturase  n C160CoA   n C161CoA (DESAT16), EC 1.14.19.1
   H+ + Oxygen + NADPH + Palmitoyl Coenzyme A (N-C16:0 Coenzyme A) → 2 H2O + NADP+ + Palmitoleyl Coenzyme A  (cytoplasm)
   Genes: Scd1
   MetaNetX MNXR97238

90. RE3241 (RE3241C)
   H+ + Malonyl Coenzyme A + Palmitoleyl Coenzyme A → CoA + CO2 + 3-Oxo-Cis-9-Octadecenoyl Coenzyme A  (cytoplasm)
   Genes: Elovl4 or Elovl6 or Elovl5 or Elovl2
   MetaNetX MNXR103846

91. RE3242 (RE3242C)
   H+ + NADPH + 3-Oxo-Cis-9-Octadecenoyl Coenzyme A ⇌ NADP+ + 3(S)-Hydroxy-Cis-9-Octadecenoyl Coenzyme A  (cytoplasm)
   MetaNetX MNXR103847

92. RE3243 (RE3243C)
   3(S)-Hydroxy-Cis-9-Octadecenoyl Coenzyme A ⇌ H2O + Trans,Cis-2,9-Octadecadienoyl Coenzyme A  (cytoplasm)
   MetaNetX MNXR103848

93. Stearoyl Coenzyme A 9-Desaturase (HMR_2287)
   H+ + Oxygen + NADPH + Palmitoyl Coenzyme A (N-C16:0 Coenzyme A) → 2 H2O + NADP+ + 7Z-Hexadecenoyl Coenzyme A  (cytoplasm)
   Genes: Scd1

94. Palmitoyl-CoA desaturase (n-C16:0CoA -> n-C16:1CoA) (DESAT16_2)
   H+ + NADH + Oxygen + Palmitoyl Coenzyme A (N-C16:0 Coenzyme A) → 2 H2O + NAD+ + Palmitoleyl Coenzyme A  (cytoplasm)
   Genes: Scd1
   MetaNetX MNXR97239

95. Long-Chain-Fatty-Acid Coenzyme A Ligase (HMR_2989)
   ATP + CoA + 11Z,14Z,17Z-Eicosatrienoic Acid → AMP + Diphosphate + 11Z,14Z,17Z-Eicosatrienoyl Coenzyme A  (endoplasmic Reticulum)
   Genes: Acsl4 or Acsbg1 or Acsl3 or Acsbg2 or Slc27a2 or Acsl1 or Acsl6 or Acsl5

96. Long-Chain-Fatty-Acid Coenzyme A Ligase (HMR_0192)
   ATP + CoA + Tridecanoic Acid → Diphosphate + AMP + Tridecanoyl Coenzyme A  (cytoplasm)
   Genes: Acsl4 or Acsbg1 or Acsl3 or Acsbg2 or Slc27a2 or Acsl1 or Acsl6 or Acsl5

97. Long-Chain-Fatty-Acid Coenzyme A Ligase (HMR_0305)
   ATP + CoA + 5Z,8Z,11Z-Eicosatrienoic Acid → H+ + Diphosphate + AMP + 5Z,8Z,11Z-Eicosatrienoyl Coenzyme A  (cytoplasm)
   Genes: Acsl4 or Acsbg1 or Acsl3 or Acsbg2 or Slc27a2 or Acsl1 or Acsl6 or Acsl5

98. Long-Chain-Fatty-Acid Coenzyme A Ligase (HMR_0245)
   ATP + CoA + 9Z-Heptadecenoic Acid → Diphosphate + AMP + 9Z-Heptadecenoyl Coenzyme A  (cytoplasm)
   Genes: Acsl4 or Acsbg1 or Acsl3 or Acsbg2 or Slc27a2 or Acsl1 or Acsl6 or Acsl5

99. Long-Chain-Fatty-Acid Coenzyme A Ligase (HMR_0209)
   ATP + CoA + 5Z-Tetradecenoic Acid → Diphosphate + AMP + 5Z-Tetradecenoyl Coenzyme A  (cytoplasm)
   Genes: Acsl4 or Acsbg1 or Acsl3 or Acsbg2 or Slc27a2 or Acsl1 or Acsl6 or Acsl5

100. Long-Chain-Fatty-Acid Coenzyme A Ligase (HMR_0309)
   ATP + CoA + Heneicosanoic Acid → Diphosphate + AMP + Heneicosanoyl Coenzyme A  (cytoplasm)
   Genes: Acsl4 or Acsbg1 or Acsl3 or Acsbg2 or Slc27a2 or Acsl1 or Acsl6 or Acsl5

101. Very-Long-Chain 3-Oxoacyl Coenzyme A Synthase (HMR_2267)
   H+ + Malonyl Coenzyme A + Heneicosanoyl Coenzyme A → CoA + CO2 + 3-Oxotricosanoyl Coenzyme A  (cytoplasm)
   Genes: Elovl5 or Elovl1 or Elovl4 or Elovl3 or Elovl7 or Elovl6 or Elovl2

102. Very-Long-Chain 3-Oxoacyl Coenzyme A Reductase (HMR_2268)
   H+ + NADPH + 3-Oxotricosanoyl Coenzyme A → NADP+ + 3-Hydroxytricosanoyl Coenzyme A  (cytoplasm)
   Genes: Hsd17b12

103. Very-Long-Chain (3R)-3-Hydroxyacyl Coenzyme A Dehydratase (HMR_2269)
   3-Hydroxytricosanoyl Coenzyme A → H2O + (2E)-Tricosenoyl Coenzyme A  (cytoplasm)
   Genes: Hacd3 or Higd2a or Hacd1 or Hacd4 or Hacd2

104. Very-Long-Chain Enoyl Coenzyme A Reductase (HMR_2270)
   H+ + NADPH + (2E)-Tricosenoyl Coenzyme A → NADP+ + Tricosanoyl Coenzyme A  (cytoplasm)
   Genes: Tecr

105. Long-Chain-Fatty-Acid Coenzyme A Ligase (HMR_0345)
   ATP + CoA + 17Z-Hexacosenoic Acid → Diphosphate + AMP + 17Z-Hexacosenoyl Coenzyme A  (cytoplasm)
   Genes: Acsl4 or Acsbg1 or Acsl3 or Acsbg2 or Slc27a2 or Acsl1 or Acsl6 or Acsl5

106. Linoleoyl Coenzyme A, Ferrocytochrome B5:Oxygen Oxidoreductase (6, 7 Cis-Dehydrogenating) (HMR_2368)
   H+ + Oxygen + NADPH + Linoleic Coenzyme A → 2 H2O + NADP+ + Gamma-Linolenoyl Coenzyme A  (cytoplasm)
   Genes: Fads2 or Fads1 or Fads3

107. Fatty-acyl-CoA elongation (n-C18:3CoA) (FAEL183)
   5 H+ + Oxygen + 4 NADPH + Gamma-Linolenoyl Coenzyme A + Malonyl Coenzyme A → 3 H2O + CoA + CO2 + 4 NADP+ + Dihomo-Gamma-Linolenyl Coenzyme A  (cytoplasm)
   Genes: Elovl4 or Elovl6 or Elovl5 or Elovl2
   MetaNetX MNXR99218

108. HMR 2380 (HMR_2380)
   H+ + Oxygen + NADPH + Dihomo-Gamma-Linolenyl Coenzyme A → 2 H2O + NADP+ + Arachidonoyl Coenzyme A  (cytoplasm)
   Genes: Fads2 or Fads1 or Fads3

109. Fatty-acyl-CoA elongation (n-C20:4CoA) (FAEL204)
   5 H+ + Oxygen + 4 NADPH + Malonyl Coenzyme A + Arachidonoyl Coenzyme A → 3 H2O + CoA + CO2 + 4 NADP+ + Adrenoyl Coenzyme A  (cytoplasm)
   Genes: Elovl4 or Elovl6 or Elovl5 or Elovl2
   MetaNetX MNXR99222

110. Very-Long-Chain 3-Oxoacyl Coenzyme A Synthase (HMR_2395)
   H+ + Malonyl Coenzyme A + Adrenoyl Coenzyme A → CoA + CO2 + 3-Oxo-Tetracosa-9,12,15,18-All-Cis-Tetraenoyl Coenzyme A  (cytoplasm)
   Genes: Elovl5 or Elovl1 or Elovl4 or Elovl3 or Elovl7 or Elovl6 or Elovl2

111. HMR 2393 (HMR_2393)
   H+ + Oxygen + NADPH + Adrenoyl Coenzyme A → 2 H2O + NADP+ + (4Z,7Z,10Z,13Z,16Z)-Docosapentaenoyl Coenzyme A  (cytoplasm)

112. Fatty acyl-CoA desaturase (n-C20:3CoA -> n-C20:4CoA) (DESAT20_1)
   H+ + NADH + Oxygen + Dihomo-Gamma-Linolenyl Coenzyme A → 2 H2O + NAD+ + Arachidonoyl Coenzyme A  (cytoplasm)
   Genes: Fads1
   MetaNetX MNXR97250

113. Long-Chain-Fatty-Acid Coenzyme A Ligase (HMR_2946)
   ATP + CoA + 9E-Tetradecenoic Acid (N-C14:1) → AMP + Diphosphate + 9E-Tetradecenoyl Coenzyme A  (endoplasmic Reticulum)
   Genes: Acsl4 or Acsbg1 or Acsl3 or Acsbg2 or Slc27a2 or Acsl1 or Acsl6 or Acsl5

114. Long-Chain-Fatty-Acid Coenzyme A Ligase (HMR_2955)
   ATP + CoA + 10Z-Heptadecenoic Acid → AMP + Diphosphate + 10Z-Heptadecenoyl Coenzyme A  (endoplasmic Reticulum)
   Genes: Acsl4 or Acsbg1 or Acsl3 or Acsbg2 or Slc27a2 or Acsl1 or Acsl6 or Acsl5

115. Very-Long-Chain 3-Oxoacyl Coenzyme A Synthase (HMR_2259)
   H+ + Malonyl Coenzyme A + Heptadecanoyl Coenzyme A → CoA + CO2 + 3-Oxononadecanoyl Coenzyme A  (cytoplasm)
   Genes: Elovl5 or Elovl1 or Elovl4 or Elovl3 or Elovl7 or Elovl6 or Elovl2

116. Very-Long-Chain 3-Oxoacyl Coenzyme A Reductase (HMR_2260)
   H+ + NADPH + 3-Oxononadecanoyl Coenzyme A → NADP+ + 3-Hydroxynonadecanoyl Coenzyme A  (cytoplasm)
   Genes: Hsd17b12

117. Very-Long-Chain (3R)-3-Hydroxyacyl Coenzyme A Dehydratase (HMR_2261)
   3-Hydroxynonadecanoyl Coenzyme A → H2O + (2E)-Nonadecenoyl Coenzyme A  (cytoplasm)
   Genes: Hacd3 or Higd2a or Hacd1 or Hacd4 or Hacd2

118. Very-Long-Chain Enoyl Coenzyme A Reductase (HMR_2262)
   H+ + NADPH + (2E)-Nonadecenoyl Coenzyme A → NADP+ + Nonadecanoyl Coenzyme A  (cytoplasm)
   Genes: Tecr or Tecrl

119. Very-Long-Chain 3-Oxoacyl Coenzyme A Synthase (HMR_2263)
   H+ + Malonyl Coenzyme A + Nonadecanoyl Coenzyme A → CoA + CO2 + 3-Oxoheneicosanoyl Coenzyme A  (cytoplasm)
   Genes: Elovl5 or Elovl1 or Elovl4 or Elovl3 or Elovl7 or Elovl6 or Elovl2

120. Very-Long-Chain 3-Oxoacyl Coenzyme A Reductase (HMR_2264)
   H+ + NADPH + 3-Oxoheneicosanoyl Coenzyme A → NADP+ + 3-Hydroxyheneicosanoyl Coenzyme A  (cytoplasm)
   Genes: Hsd17b12

121. Very-Long-Chain (3R)-3-Hydroxyacyl Coenzyme A Dehydratase (HMR_2265)
   3-Hydroxyheneicosanoyl Coenzyme A → H2O + (2E)-Heneicosenoyl Coenzyme A  (cytoplasm)
   Genes: Hacd3 or Higd2a or Hacd1 or Hacd4 or Hacd2

122. Very-Long-Chain Enoyl Coenzyme A Reductase (HMR_2266)
   H+ + NADPH + (2E)-Heneicosenoyl Coenzyme A → NADP+ + Heneicosanoyl Coenzyme A  (cytoplasm)
   Genes: Tecr or Tecrl

123. Long-Chain-Fatty-Acid Coenzyme A Ligase (HMR_2965)
   ATP + CoA + Nonadecanoic Acid → AMP + Diphosphate + Nonadecanoyl Coenzyme A  (endoplasmic Reticulum)
   Genes: Acsl4 or Acsbg1 or Acsl3 or Acsbg2 or Slc27a2 or Acsl1 or Acsl6 or Acsl5